reference_database_1000 (csiro/PLUM): Purine and Pyrimidine Biosynthesis
Organism: Pseudomonas aeruginosa PAO1
4 reactions and 2 genes.
The model file names no subsystems; reactions are grouped by the subsystem or pathway that their identifiers have in BiGG, VMH, KEGG or MetaCyc, so a group may be only a fragment of its pathway.

- Xanthosine 5'-phosphate + ATP + L-Glutamine + H2O => GMP + AMP + L-Glutamate + 2 H+ + Diphosphate in the cytosol. GMP synthase (glutamine-hydrolysing) (EC 6.3.5.2), encoded by PA1742 or guaA [PA3769].
- GMP + 2 H+ + Nicotinamide adenine dinucleotide phosphate - reduced => IMP + Nicotinamide adenine dinucleotide phosphate + Ammonium in the cytosol. GMP reductase (EC 1.7.1.7), no gene assigned. Rhea http://identifiers.org/rhea/17185, http://identifiers.org/rhea/17186.
- Alpha-D-Ribose 5-phosphate + Uracil => Pseudouridine 5 phosphate C9H11N2O9P + H2O in the cytosol. YUMP synthetase, no gene assigned.
- (S)-Dihydroorotate + Ubiquinone-8 => Orotate C5H3N2O4 + Ubiquinol-8 in the cytosol. Dihydoorotic acid dehydrogenase (quinone8), no gene assigned. Rhea http://identifiers.org/rhea/28687, http://identifiers.org/rhea/28688.